One subsystem of AGORA2 Staphylococcus aureus M0871, a genome-scale metabolic model of Staphylococcus aureus M0871, version 2.01: 14 reactions and 13 genes.

1. 3,4-Dihydroxy-2-butanone-4-phosphate synthase, EC 4.1.99.12
   D-ribulose 5-phosphate(2-) -> 3,4-dihydroxy-2-butanone 4-phosphate + Formate + H+  (cytosol)
   Genes: 1213729.3.1629_6.peg

2. riboflavin synthase, EC 2.5.1.9
   4-(1-D-Ribitylamino)-5-aminouracil + 3,4-dihydroxy-2-butanone 4-phosphate -> 6,7-Dimethyl-8-(1-D-ribityl)lumazine + 2 H2O + phosphate  (cytosol)
   Genes: 1213729.3.1628_8.peg

3. riboflavin synthase, EC 2.5.1.9
   2 6,7-Dimethyl-8-(1-D-ribityl)lumazine -> 4-(1-D-Ribitylamino)-5-aminouracil + Riboflavin  (cytosol)
   Genes: 1213729.3.1630_10.peg

4. Riboflavin Kinase, EC 2.7.1.26
   ATP + Riboflavin -> ADP + FMN + H+  (cytosol)
   Genes: 1213729.3.1134_17_19.peg

5. FMN Adenylyltransferase, EC 2.7.7.2
   ATP + FMN + H+ -> FAD + Diphosphate  (cytosol)
   Genes: 1213729.3.1134_17_19.peg

6. FMN reductase, EC 1.5.1.29
   FMN + H+ + NADH -> Reduced FMN + NAD+  (cytosol)
   Genes: B465_RS05500

7. diaminohydroxyphosphoribosylaminopryrimidine deaminase (25drapp), EC 3.5.4.26
   2,5-Diamino-6-(ribosylamino)-4-(3H)-pyrimidinone 5-phosphate + H2O + H+ -> 5-Amino-6-(5-phosphoribosylamino)uracil + Ammonium  (cytosol)
   Genes: 1213729.3.1631_2_5.peg

8. 5-amino-6-(5-phosphoribosylamino)uracil reductase, EC 1.1.1.193
   5-Amino-6-(5-phosphoribosylamino)uracil + H+ + NADPH -> 5-Amino-6-(5-phosphoribitylamino)uracil + NADP+  (cytosol)
   Genes: 1213729.3.1631_2_5.peg

9. pyrimidine phosphatase, EC 3.1.3.-
   5-Amino-6-(5-phosphoribitylamino)uracil + H2O -> 4-(1-D-Ribitylamino)-5-aminouracil + phosphate  (cytosol)
   Genes: 1213729.3.796.peg

10. Ferroxidase, EC 1.16.3.1
   4 Fe2+ + 4 H+ + O2 -> 4 Fe3+ + 2 H2O  (cytosol)
   Genes: B465_RS14270

11. GTP cyclohydrolase II, EC 3.5.4.25
   GTP + 3 H2O -> 2,5-Diamino-6-hydroxy-4-(5-phosphoribosylamino)-pyrimidine + Formate + 2 H+ + Diphosphate  (cytosol)
   Genes: 1213729.3.1629_6.peg

12. diaminohydroxyphosphoribosylaminopyrimidine deaminase, EC 3.5.4.26
   2,5-Diamino-6-hydroxy-4-(5-phosphoribosylamino)-pyrimidine + H2O + H+ -> 5-Amino-6-(5-phosphoribosylamino)uracil + Ammonium  (cytosol)
   Genes: B465_RS12160 and B465_RS12160

13. GTP diphosphokinase, EC 2.7.6.5
   ATP + GTP -> AMP + Guanosine 3-diphosphate 5-triphosphate + H+  (cytosol)
   Genes: B465_RS11510 or (B465_RS16075 or B465_RS08260)

14. 5-Nucleotidase (dTMP), EC 3.1.3.35, 3.1.3.5, 3.1.3.89
   H2O + NMN -> phosphate + N-Ribosylnicotinamide  (cytosol)
   Genes: B465_RS17220

Genes: 1213729.3.1631_2_5.peg, 1213729.3.1629_6.peg, B465_RS12160, B465_RS14270, 1213729.3.1134_17_19.peg, B465_RS05500, B465_RS11510, B465_RS16075, B465_RS08260, B465_RS17220, 1213729.3.796.peg, 1213729.3.1628_8.peg, 1213729.3.1630_10.peg

Subsystem: Vitamin B2 metabolism